Fermentations: Mixed acid in Legionella pneumophila subsp. pneumophila str. Philadelphia 1
Subsystem of Legionella pneumophila subsp. pneumophila str. Philadelphia 1 SEED model (ModelSEED/ProjectNotebooks), a genome-scale metabolic model of Legionella pneumophila subsp. pneumophila str. Philadelphia 1. It holds 3 reactions and 5 genes.

1. ATP:acetate phosphotransferase, EC 2.7.2.1
   ATP + Acetate + H+ ⇌ ADP + Acetylphosphate  (cytosol)
   Genes: peg.1116

2. Orthophosphate:oxaloacetate carboxyl-lyase (phosphorylating), EC 4.1.1.31
   Phosphate + Oxaloacetate + 2 H+ ⇌ H2O + CO2 + Phosphoenolpyruvate  (cytosol)
   Genes: peg.426

3. Ethanol:NAD+ oxidoreductase, EC 1.1.1.1
   NAD + Ethanol ⇌ NADH + H+ + Acetaldehyde  (cytosol)
   Genes: peg.1104 or peg.2262 or peg.2444

Genes: peg.1116, peg.426, peg.1104, peg.2262, peg.2444